A KEGG organism pathway
Organism: Rhizobium sp. Pop5 (Prokaryotes > Bacteria > Alphaproteobacteria > Rhizobium)
The steps and any description are KEGG's general ones. This genome's genes are matched to them by orthology.
Only part of this genome's gene assignments is listed here.

[Reaction sequence 1 (genes listed for only part of it)]
1) D-Glucose 1-phosphate => ADP-glucose. ATP + D-Glucose 1-phosphate <=> Diphosphate + ADP-glucose (R00948, EC 2.7.7.27). Catalysed by glucose-1-phosphate adenylyltransferase: glgC (NE852_18905).
2) ADP-glucose => Amylose. ADP-glucose + Amylose <=> ADP + Amylose (R02421, EC 2.4.1.21). Catalysed by starch synthase: glgA (NE852_18910).
3) Amylose => Starch. Reaction R02110.
4) Starch => Maltodextrin. Starch + n H2O <=> (n+1) Maltodextrin (R11261, EC 3.2.1.68). Catalysed by isoamylase: glgX (NE852_24540).
5) Maltodextrin <=> 1-alpha-D-[(1->4)-alpha-D-Glucosyl](n-1)-alpha-D-glucopyranoside (R01824, EC 5.4.99.15). Catalysed by (1->4)-alpha-D-glucan 1-alpha-D-glucosylmutase: treY (NE852_23905).
6) 1-alpha-D-[(1->4)-alpha-D-Glucosyl](n-1)-alpha-D-glucopyranoside => alpha,alpha-Trehalose. 1-alpha-D-[(1->4)-alpha-D-Glucosyl](n-1)-alpha-D-glucopyranoside + H2O <=> alpha,alpha-Trehalose + Maltodextrin (R11256, EC 3.2.1.141). Catalysed by maltooligosyltrehalose trehalohydrolase: treZ (NE852_29170).

[Further reactions]
* D-Glucose 1-phosphate => UDP-glucose. UTP + D-Glucose 1-phosphate <=> Diphosphate + UDP-glucose (R00289, EC 2.7.7.9). Catalysed by UTP--glucose-1-phosphate uridylyltransferase: galU (NE852_18715).
* Starch => D-Glucose 1-phosphate. Starch + Orthophosphate <=> Amylose + D-Glucose 1-phosphate (R02111, EC 2.4.1.1). Catalysed by 4-alpha-glucanotransferase: malQ (NE852_29165); glycogen debranching enzyme: glgX (NE852_18920).
* D-Glucose 1-phosphate => CDP-glucose. CTP + D-Glucose 1-phosphate <=> Diphosphate + CDP-glucose (R00956, EC 2.7.7.33). Catalysed by glucose-1-phosphate cytidylyltransferase: rfbF (NE852_22970).
* D-Glucose 6-phosphate <=> D-Fructose 6-phosphate (R00771, EC 5.3.1.9). Catalysed by glucose-6-phosphate isomerase: pgi (NE852_02695).
* alpha,alpha'-Trehalose 6-phosphate => alpha,alpha-Trehalose. alpha,alpha'-Trehalose 6-phosphate + H2O <=> alpha,alpha-Trehalose + Orthophosphate (R02778, EC 3.1.3.12). Catalysed by trehalose 6-phosphate phosphatase: otsB (NE852_28015).
* Cellobiose => D-Glucose. Cellobiose + H2O <=> 2 D-Glucose (R00306, EC 3.2.1.21). Catalysed by beta-glucosidase: NE852_30030.
* Cellodextrin => Cellobiose + D-Glucose. Cellodextrin + (n-2) H2O <=> (n-2) D-Glucose + Cellobiose (R02887, EC 3.2.1.21). Catalysed by beta-glucosidase: NE852_30030.
* Maltose => D-Glucose. Maltose + H2O <=> 2 D-Glucose (R00028, EC 3.2.1.20). Catalysed by alpha-glucosidase: NE852_16240.
* Maltose => D-Glucose + Amylose. Amylose + n D-Glucose <=> n Maltose (R05196, EC 2.4.1.25). Catalysed by 4-alpha-glucanotransferase: malQ.
* Sucrose => D-Glucose + D-Fructose. Sucrose + H2O <=> D-Fructose + D-Glucose (R00801, EC 3.2.1.20). Catalysed by alpha-glucosidase: NE852_16240.
* UDP-glucose => Cellulose. UDP-glucose + Cellulose <=> UDP + Cellulose (R02889, EC 2.4.1.12). Catalysed by cellulose synthase (UDP-forming): bcsA (NE852_07725).
* beta-D-Glucoside => D-Glucose. beta-D-Glucoside + H2O <=> D-Glucose + ROH (R03527, EC 3.2.1.21). Catalysed by beta-glucosidase: NE852_30030.

This pathway is Starch and sucrose metabolism - Rhizobium sp. Pop5.
KEGG pathway rhip00500
Class: Metabolism > Carbohydrate metabolism

[Modules complete in this genome]
* Trehalose biosynthesis, D-glucose-1P => trehalose (M00565)
* Glycogen degradation, glycogen => glucose-6P (M00855)
* Glycogen biosynthesis, glucose-1P => glycogen/starch (M00854)
